One subsystem of Lactobacillus plantarum strain RI-512 (Tjmoutinho/Lactobacillus), a genome-scale metabolic model of Lactiplantibacillus plantarum: 4 reactions and 3 genes.
The model file names no subsystems; reactions are grouped by the subsystem or pathway that their identifiers have in BiGG, VMH, KEGG or MetaCyc, so a group may be only a fragment of its pathway.

- H2O + H+ + Cyromazine <=> NH3 + N-Cyclopropylammeline in the cytosol. rxn04779 (EC 3.5.4.-), encoded by 1590_._375_._peg_._2285.
- H2O + H+ + N-Cyclopropylammeline <=> NH3 + N-Cyclopropylammelide in the cytosol. rxn04780 (EC 3.5.4.-), encoded by 1590_._375_._peg_._2285.
- H2O + H+ + N-Cyclopropylammelide <=> Cyanuric acid + Cyclopropylamine in the cytosol. rxn04781 (EC 3.5.4.-), encoded by 1590_._375_._peg_._2285.
- H2O + Biuret <=> NH3 + Allophanate in the cytosol. biuret amidohydrolase (EC 3.5.1.84), encoded by 1590_._375_._peg_._2266 or 1590_._375_._peg_._347.

Subsystem: Atrazine degradation